AGORA2 Lactococcus garvieae Lg2: O-glycan degradation
Organism: Lactococcus garvieae Lg2
5 reactions and 4 genes.
Reactions are grouped by the subsystem they have in other AGORA2 strains.

- CMP-N-acetyl-beta-neuraminate(2-) + ganglioside GM1 <=> CMP + GD1b + proton in the cytoplasm. GD1b synthase, encoded by LCGL_RS12980.
- N-Acetyl-D-galactosaminyl-1,4-beta-N-acetylneuraminyl-2,3-alpha-D- galactosyl-1,4-beta-D-glucosylceramide + CMP-N-acetyl-beta-neuraminate(2-) <=> CMP + GD2 + proton in the cytoplasm. GD2 synthase, encoded by LCGL_RS12980.
- CMP-N-acetyl-beta-neuraminate(2-) + GT1a <=> CMP + GQ1 + proton in the cytoplasm. GQ1 synthase, encoded by LCGL_RS12980.
- CMP-N-acetyl-beta-neuraminate(2-) + N-acetylneuraminosyl-D-galactosyl-N-acetyl-D-galactosaminyl-(N-acetylneuraminosyl)-D-galactosyl-D-glucosylceramide dianion <=> CMP + GT1b + proton in the cytoplasm. GT1b synthase, encoded by LCGL_RS12980.
- GT1b + Water => N-acetylneuraminate + GD1b in the cytoplasm. Sialidase, Cytosol (Neu2), encoded by LCGL_RS14050 or LCGL_RS14735 or LCGL_RS11480. MetaNetX MNXR85310.

Genes: LCGL_RS12980, LCGL_RS14050, LCGL_RS14735, LCGL_RS11480